One subsystem of Lactobacillus rhamnosus strain ASCC 3029 (Tjmoutinho/Lactobacillus), a genome-scale metabolic model of Lacticaseibacillus rhamnosus: 17 reactions and 18 genes.
The model file names no subsystems; reactions are grouped by the subsystem or pathway that their identifiers have in BiGG, VMH, KEGG or MetaCyc, so a group may be only a fragment of its pathway.

1. L-ribulose-5-phosphate 4-epimerase, EC 5.1.3.4
   L-ribulose-5-phosphate ⇌ D-Xylulose5-phosphate  (cytosol)
   Genes: 47715_._210_._peg_._1939

2. ATP:D-xylulose 5-phosphotransferase, EC 2.7.1.17
   ATP + D-Lyxulose ⇌ ADP + H+ + D-Xylulose5-phosphate  (cytosol)
   Genes: 47715_._210_._peg_._153

3. ATP:D-ribulose 5-phosphotransferase, EC 2.7.1.16, 2.7.1.47
   ATP + D-Ribulose ⇌ ADP + H+ + D-Ribulose5-phosphate  (cytosol)
   Genes: 47715_._210_._peg_._67

4. D-xylose aldose-ketose-isomerase, EC 5.3.1.5
   Xylose ⇌ D-Lyxulose  (cytosol)
   Genes: 47715_._210_._peg_._1053 or 47715_._210_._peg_._1105 or 47715_._210_._peg_._730

5. UTP:alpha-D-glucose-1-phosphate uridylyltransferase, EC 2.7.7.9
   UTP + Glucose-1-phosphate ⇌ PPi + UDP-glucose  (cytosol)
   Genes: 47715_._210_._peg_._707

6. ATP:3-dehydro-L-gulonate 6-phosphotransferase, EC 2.7.1.53
   ATP + 3-Dehydro-L-gulonate ⇌ ADP + H+ + 3-keto-L-gulonate-6-phosphate  (cytosol)
   Genes: 47715_._210_._peg_._102

7. D-Galacturonate aldose-ketose-isomerase, EC 5.3.1.12
   D-Galacturonate ⇌ D-Tagaturonate  (cytosol)
   Genes: 47715_._210_._peg_._2180

8. ATP:L-xylulose 1-phosphotransferase, EC 2.7.1.5
   ATP + L-Lyxulose ⇌ ADP + H+ + L-Xylulose 1-phosphate  (cytosol)
   Genes: 47715_._210_._peg_._1885 or 47715_._210_._peg_._102

9. L-xylulose 1-phosphate glycolaldehyde-lyase (glycerone-phosphate-forming), EC 4.1.2.19
   L-Xylulose 1-phosphate ⇌ Glycerone-phosphate + Glycolaldehyde  (cytosol)
   Genes: 47715_._210_._peg_._1307

10. L-ribulose-5-phosphate 3-epimerase, EC 5.-.-.-, 5.1.3.1, 5.1.3.22
   L-ribulose-5-phosphate ⇌ L-Xylulose 5-phosphate  (cytosol)
   Genes: 47715_._210_._peg_._2552 or 47715_._210_._peg_._471

11. ATP:L-xylulose 5-phosphotransferase, EC 2.7.1.53
   ATP + L-Lyxulose ⇌ ADP + H+ + L-Xylulose 5-phosphate  (cytosol)
   Genes: 47715_._210_._peg_._102

12. D-Mannonate:NAD+ 5-oxidoreductase, EC 1.1.1.57
   NAD + D-Mannonate ⇌ NADH + H+ + D-Fructuronate  (cytosol)
   Genes: 47715_._210_._peg_._2182

13. D-glucuronate aldose-ketose-isomerase, EC 5.3.1.12
   Glucuronate ⇌ D-Fructuronate  (cytosol)
   Genes: 47715_._210_._peg_._2180

14. L-Arabitol:NADP+ 1-oxidoreductase, EC 1.1.1.21
   NADP + L-Lyxitol ⇌ NADPH + H+ + L-Arabinose  (cytosol)
   Genes: 47715_._210_._peg_._1362

15. L-Arabinose aldose-ketose-isomerase, EC 5.3.1.4
   L-Arabinose ⇌ L-Ribulose  (cytosol)
   Genes: 47715_._210_._peg_._28

16. D-mannonate hydro-lyase, EC 4.2.1.8
   D-Mannonate → H2O + 2-keto-3-deoxygluconate  (cytosol)
   Genes: 47715_._210_._peg_._2181

17. 2-Dehydro-3-deoxy-D-gluconate:NAD+ 5-oxidoreductase, EC 1.1.1.125, 1.1.1.127
   NAD + 2-keto-3-deoxygluconate ⇌ NADH + H+ + 2,5-Diketo-3-deoxy-D-gluconate  (cytosol)
   Genes: 47715_._210_._peg_._1905 or 47715_._210_._peg_._1905

Subsystem: Pentose and glucuronate interconversions